Cardiolipin Biosynthesis CL(18:0/18:1(11Z)/18:0/18:1(9Z)) (SMP0078302, PW079318)

Organism: Bos taurus
Category: Metabolic

Reactions and transport:
1. NADH + Dihydroxyacetone phosphate + Hydrogen Ion => NAD + Glycerol 3-phosphate; catalyst: Glycerol-3-phosphate dehydrogenase [NAD(+)], cytoplasmic (GPD1)
2. Stearoyl-CoA + Glycerol 3-phosphate => Coenzyme A + LPA(18:0/0:0); catalyst: Dihydroxyacetone phosphate acyltransferase (GNPAT)
3. LPA(18:0/0:0) + cis-Vaccenoyl-CoA => Coenzyme A + PA(18:0/18:1(11Z)); catalyst: 1-acyl-sn-glycerol-3-phosphate acyltransferase delta (AGPAT4)
4. Transport: PA(18:0/18:1(11Z)) [Mitochondrial Outer Membrane] => PA(18:0/18:1(11Z)) [Mitochondrial Inner Membrane]
5. Cytidine triphosphate + PA(18:0/18:1(11Z)) => CDP-DG(18:0/18:1(11Z)) + Pyrophosphate; catalyst: Phosphatidate cytidylyltransferase 2 (CDS2); EC 2.7.7.41
6. CDP-DG(18:0/18:1(11Z)) + Glycerol 3-phosphate => Cytidine monophosphate + PGP(18:0/18:1(11Z)); catalyst: CDP-diacylglycerol--glycerol-3-phosphate 3-phosphatidyltransferase, mitochondrial (PGS1); EC 2.7.8.5
7. Water + PGP(18:0/18:1(11Z)) => PG(18:0/18:1(11Z)) + Phosphate; catalyst: Protein tyrosine phosphatase, mitochondrial 1 (PTPMT1)
8. PG(18:0/18:1(11Z)) + CDP-DG(18:0/18:1(9Z)) => Cytidine monophosphate + CL(18:0/18:1(11Z)/18:0/18:1(9Z)); catalyst: CRLS1 protein (CRLS1)

Linked pathways:
Glycolysis via Dihydroxyacetone phosphate

Proteins:
Glycerol-3-phosphate dehydrogenase [NAD(+)], cytoplasmic (GPD1, Q5EA88); Phosphatidate cytidylyltransferase 2 (CDS2, A0JNC1); Dihydroxyacetone phosphate acyltransferase (GNPAT, A4IF87); CDP-diacylglycerol--glycerol-3-phosphate 3-phosphatidyltransferase, mitochondrial (PGS1, Q2KJ28); CRLS1 protein (CRLS1, A5PJS7); Protein tyrosine phosphatase, mitochondrial 1 (PTPMT1, Q2NKZ7); 1-acyl-sn-glycerol-3-phosphate acyltransferase delta (AGPAT4, Q5E9R2)

Metabolites:
CDP-DG(18:0/18:1(11Z)); CDP-DG(18:0/18:1(9Z)); CL(18:0/18:1(11Z)/18:0/18:1(9Z)); Coenzyme A; Cytidine monophosphate; Cytidine triphosphate; Dihydroxyacetone phosphate; Glycerol 3-phosphate; Hydrogen Ion; LPA(18:0/0:0); NAD; NADH; PA(18:0/18:1(11Z)); PG(18:0/18:1(11Z)); PGP(18:0/18:1(11Z)); Phosphate; Pyrophosphate; Stearoyl-CoA; Water; cis-Vaccenoyl-CoA

Summary:
Cardiolipin (CL) is an important component of the inner mitochondrial membrane where it constitutes about 20% of the total lipid composition. It is essential for the optimal function of numerous enzymes that are involved in mitochondrial energy metabolism. (Wikipedia) Cardiolipin biosynthesis occurs mainly in the mitochondria, but there also exists an alternative synthesis route for CDP-diacylglycerol that takes place in the endoplasmic reticulum. This second route may supplement this pathway. All membrane-localized enzymes are coloured dark green in the image. First, dihydroxyacetone phosphate (or glycerone phosphate) from glycolysis is used by the cytosolic enzyme glycerol-3-phosphate dehydrogenase [NAD(+)] to synthesize sn-glycerol 3-phosphate. Second, the mitochondrial outer membrane enzyme glycerol-3-phosphate acyltransferase esterifies an acyl-group to the sn-1 position of sn-glycerol 3-phosphate to form 1-acyl-sn-glycerol 3-phosphate (lysophosphatidic acid or LPA). Third, the enzyme 1-acyl-sn-glycerol-3-phosphate acyltransferase converts LPA into phosphatidic acid (PA or 1,2-diacyl-sn-glycerol 3-phosphate) by esterifying an acyl-group to the sn-2 position of the glycerol backbone. PA is then transferred to the inner mitochondrial membrane to continue cardiolipin synthesis. Fourth, magnesium-dependent phosphatidate cytidylyltransferase catalyzes the conversion of PA into CDP-diacylglycerol. Fifth, CDP-diacylglycerol--glycerol-3-phosphate 3-phosphatidyltransferase synthesizes phosphatidylglycerophosphate (PGP). Sixth, phosphatidylglycerophosphatase and protein-tyrosine phosphatase dephosphorylates PGP to form phosphatidylglycerol (PG). Last, cardiolipin synthase catalyzes the synthesis of cardiolipin by transferring a phosphatidyl group from a second CDP-diacylglycerol to PG. It requires a divalent metal cation cofactor.